One subsystem of Lactobacillus diolivorans DSM 14421 (Tjmoutinho/Lactobacillus), a genome-scale metabolic model of Lentilactobacillus diolivorans DSM 14421: 10 reactions and 14 genes.
The model file names no subsystems; reactions are grouped by the subsystem or pathway that their identifiers have in BiGG, VMH, KEGG or MetaCyc, so a group may be only a fragment of its pathway.

1. alpha,alpha-Trehalose:orthophosphate beta-D-glucosyltransferase, EC 2.4.1.64
   Phosphate + TRHL <-> D-Glucose + beta-D-Glucose 1-phosphate  (cytosol)
   Genes: 1423739_._3_._peg_._2879

2. Maltose:phosphate 1-beta-D-glucosyltransferase, EC 2.4.1.8
   Phosphate + Maltose <-> D-Glucose + beta-D-Glucose 1-phosphate  (cytosol)
   Genes: 1423739_._3_._peg_._2879

3. Maltodextrin glucosidase (maltotriose), EC 2.4.1.8, 3.2.1.20
   H2O + Amylotriose <-> D-Glucose + Maltose  (cytosol)
   Genes: 1423739_._3_._peg_._284 or 1423739_._3_._peg_._860

4. Dextrin 6-alpha-D-glucanohydrolase, EC 3.2.1.33
   H2O + Starch <-> D-Glucose + Amylose  (cytosol)
   Genes: 1423739_._3_._peg_._1665 or 1423739_._3_._peg_._2710 or 1423739_._3_._peg_._2715

5. alpha,alpha-Trehalose glucohydrolase, EC 3.2.1.28
   H2O + TRHL <-> 2 D-Glucose  (cytosol)
   Genes: 1423739_._3_._peg_._507 or 1423739_._3_._peg_._623

6. maltose glucohydrolase, EC 3.2.1.20
   H2O + Maltose -> 2 D-Glucose  (cytosol)
   Genes: (1423739_._3_._peg_._284 or 1423739_._3_._peg_._860) or (1423739_._3_._peg_._2728 or 1423739_._3_._peg_._2900 or 1423739_._3_._peg_._508)

7. beta-D-Glucose 1-phosphate 1,6-phosphomutase, EC 5.4.2.6
   beta-D-Glucose 1-phosphate <-> beta-D-Glucose 6-phosphate  (cytosol)
   Genes: 1423739_._3_._peg_._1089 or 1423739_._3_._peg_._1089

8. cellobiose glucohydrolase, EC 3.2.1.21
   H2O + CELB -> 2 beta-D-Glucose  (cytosol)
   Genes: 1423739_._3_._peg_._2718

9. cellobiose glucohydrolase, EC 3.2.1.21, 3.2.1.74
   H2O + CELB -> 2 D-Glucose  (cytosol)
   Genes: 1423739_._3_._peg_._2718

10. sucrose:phosphate alpha-D-glucosyltransferase, EC 2.4.1.7
   Phosphate + Sucrose <-> D-Fructose + Glucose-1-phosphate  (cytosol)
   Genes: 1423739_._3_._peg_._792

Genes: 1423739_._3_._peg_._284, 1423739_._3_._peg_._860, 1423739_._3_._peg_._2728, 1423739_._3_._peg_._2900, 1423739_._3_._peg_._508, 1423739_._3_._peg_._2879, 1423739_._3_._peg_._2718, 1423739_._3_._peg_._1089, 1423739_._3_._peg_._1665, 1423739_._3_._peg_._2710, 1423739_._3_._peg_._2715, 1423739_._3_._peg_._507, 1423739_._3_._peg_._623, 1423739_._3_._peg_._792

Subsystem: Starch and sucrose metabolism